Transport, ER membrane to Golgi membrane in Yarrowia lipolytica CLIB122
Subsystem of blankName (SysBioChalmers/Yarrowia_Multifactor), a genome-scale metabolic model of Yarrowia lipolytica CLIB122. It holds 9 reactions.

1. diglyceride transport, ER membrane-Golgi membrane (3789g)
   diglyceride [endoplasmic reticulum membrane] => diglyceride [Golgi membrane]

2. phosphatidate transport, ER membrane-Golgi membrane (3797g)
   phosphatidate [endoplasmic reticulum membrane] => phosphatidate [Golgi membrane]

3. phosphatidate transport, ER membrane-Golgi membrane (reversible) (3797g_REV)
   phosphatidate [Golgi membrane] => phosphatidate [endoplasmic reticulum membrane]

4. 1-phosphatidyl-1D-myo-inositol transport, ER membrane-Golgi membrane (3805g)
   1-phosphatidyl-1D-myo-inositol [endoplasmic reticulum membrane] => 1-phosphatidyl-1D-myo-inositol [Golgi membrane]

5. 1-phosphatidyl-1D-myo-inositol transport, ER membrane-Golgi membrane (reversible) (3805g_REV)
   1-phosphatidyl-1D-myo-inositol [Golgi membrane] => 1-phosphatidyl-1D-myo-inositol [endoplasmic reticulum membrane]

6. phosphatidyl-L-serine transport, ER membrane-Golgi membrane (3813g)
   phosphatidyl-L-serine [endoplasmic reticulum membrane] => phosphatidyl-L-serine [Golgi membrane]

7. phosphatidyl-L-serine transport, ER membrane-Golgi membrane (reversible) (3813g_REV)
   phosphatidyl-L-serine [Golgi membrane] => phosphatidyl-L-serine [endoplasmic reticulum membrane]

8. phosphatidylethanolamine transport, Golgi membrane-ER membrane (3821g)
   phosphatidylethanolamine [Golgi membrane] => phosphatidylethanolamine [endoplasmic reticulum membrane]

9. phosphatidylethanolamine transport, Golgi membrane-ER membrane (reversible) (3821g_REV)
   phosphatidylethanolamine [endoplasmic reticulum membrane] => phosphatidylethanolamine [Golgi membrane]